CoA Biosynthesis in Homo sapiens
Subsystem of Recon1 (opencobra/cobratoolbox), a genome-scale metabolic model of Homo sapiens. It holds 6 reactions and 7 genes.

reaction | equation | compartment | EC | gene rule | PMID
Pantothenate kinase | ATP(4-) + (R)-Pantothenate -> H+ + ADP + (R)-4'-phosphopantothenate(3-) | cytosol | 2.7.1.33 | (PANK3) or (PANK2) or (PANK1) or (PANK1) or (PANK2) or (PANK1) or (PANK2) or (PANK2) or (PANK4) | -
4'-Phosphopantothenate:L-cysteine ligase | ATP(4-) + L-cysteine + (R)-4'-phosphopantothenate(3-) -> H+ + AMP + diphosphate(3-) + N-((R)-4-Phosphopantothenoyl)-L-cysteine | cytosol | 6.3.2, 6.3.2.5 | PPCS | -
Phosphopantothenoylcysteine decarboxylase | H+ + N-((R)-4-Phosphopantothenoyl)-L-cysteine -> CO2 + pantetheine 4'-phosphate(2-) | cytosol | 4.1.1.36 | PPCDC | -
PTPAT | H+ + ATP(4-) + pantetheine 4'-phosphate(2-) <-> diphosphate(3-) + Dephospho-CoA | cytosol | - | COASY | -
Dephospho-CoA kinase | ATP(4-) + Dephospho-CoA -> H+ + CoA + ADP | cytosol | 2.7.1.24 | COASY | -
Pantothenate kinase (mitochondrial) | ATP(4-) + (R)-Pantothenate -> H+ + ADP + (R)-4'-phosphopantothenate(3-) | mitochondrion | 2.7.1.33 | PANK2 | -